Organism: Homo sapiens
Category: Metabolite Pathway / Metabolic

Description:
A triglyceride (TG, triacylglycerol, TAG, or triacylglyceride) is an ester derived from glycerol and three fatty acids. Triglycerides are the main constituents of body fat in humans and other animals, as well as vegetable fat. They are also present in the blood to enable the bidirectional transference of adipose fat and blood glucose from the liver, and are a major component of human skin oils. (Wikipedia) De novo biosynthesis of triglycerides is also known as the phosphatidic acid pathway, and it is mainly associated with the liver and adipose tissue. All membrane-localized enzymes are coloured dark green in the image. First, dihydroxyacetone phosphate (or glycerone phosphate) from glycolysis is used by the cytosolic enzyme glycerol-3-phosphate dehydrogenase [NAD(+)] to synthesize sn-glycerol 3-phosphate. Second, the mitochondrial outer membrane enzyme glycerol-3-phosphate acyltransferase esterifies an acyl-group to the sn-1 position of sn-glycerol 3-phosphate to form 1-acyl-sn-glycerol 3-phosphate (lysophosphatidic acid or LPA). The next three steps are localized to the endoplasmic reticulum membrane. The enzyme 1-acyl-sn-glycerol-3-phosphate acyltransferase converts LPA into phosphatidic acid (1,2-diacyl-sn-glycerol 3-phosphate) by esterifying an acyl-group to the sn-2 position of the glycerol backbone. Next, magnesium-dependent phosphatidate phosphatase catalyzes the conversion of phosphatidic acid into diacylglycerol. Last, the enzyme diacylglycerol O-acyltransferase synthesizes triacylglycerol from diacylglycerol and a fatty acyl-CoA.

Reactions and transport:
1. NADH + Dihydroxyacetone phosphate + Hydrogen Ion => NAD + Glycerol 3-phosphate; catalyst: Glycerol-3-phosphate dehydrogenase [NAD(+)], cytoplasmic (GPD1)
2. Decanoyl-CoA + Glycerol 3-phosphate => Coenzyme A + LPA(10:0/0:0); catalyst: Glycerol-3-phosphate acyltransferase 1, mitochondrial (GPAM)
3. Isotetracosanoyl-CoA + LPA(10:0/0:0) => Coenzyme A + PA(10:0/i-24:0); catalyst: 1-acyl-sn-glycerol-3-phosphate acyltransferase alpha (AGPAT1)
4. Water + PA(10:0/i-24:0) => DG(10:0/i-24:0/0:0) + Phosphate; catalyst: Phosphatidate phosphatase LPIN1 (LPIN1)
5. DG(10:0/i-24:0/0:0) + Docosanoyl-CoA => Coenzyme A + TG(10:0/i-24:0/22:0); catalyst: Diacylglycerol O-acyltransferase 1 (DGAT1)

Linked pathways:
Glycolysis via Dihydroxyacetone phosphate

Proteins:
Glycerol-3-phosphate acyltransferase 1, mitochondrial (GPAM, Q9HCL2); Glycerol-3-phosphate dehydrogenase [NAD(+)], cytoplasmic (GPD1, P21695); 1-acyl-sn-glycerol-3-phosphate acyltransferase alpha (AGPAT1, Q99943); Diacylglycerol O-acyltransferase 1 (DGAT1, O75907); Phosphatidate phosphatase LPIN1 (LPIN1, Q14693)

Metabolites:
Coenzyme A; DG(10:0/i-24:0/0:0); Decanoyl-CoA; Dihydroxyacetone phosphate; Docosanoyl-CoA; Glycerol 3-phosphate; Hydrogen Ion; Isotetracosanoyl-CoA; LPA(10:0/0:0); NAD; NADH; PA(10:0/i-24:0); Phosphate; TG(10:0/i-24:0/22:0); Water

References:
PMID 18238778, PMID 21873652, PMID 16214399, PMID 8944226, PMID 24549054, PMID 7772607, PMID 14702039, PMID 17974005

Pathway: De Novo Triacylglycerol Biosynthesis TG(10:0/i-24:0/22:0) (SMP0032391, PW033290)